iML1515_NMN_ED_anaerobic (SystemsBioinformatics/CatProductsAnalysis): gamma-butyrobetaine degradation I
Organism: Escherichia coli str. K-12 substr. MG1655
1 reaction.
The model file names no subsystems; reactions are grouped by the subsystem or pathway that their identifiers have in BiGG, VMH, KEGG or MetaCyc, so a group may be only a fragment of its pathway.

Boundary reactions, extracellular space, leaves the system: Gamma-butyrobetaine.